# ABC transporters - Nonlabens sp. MIC269
KEGG pathway nom02010
Organism: Nonlabens sp. MIC269 (Prokaryotes > Bacteria > Bacteroidota > Nonlabens)
Genes are placed on KEGG's reference pathway by orthology. The organism may not use every step.
Class: Environmental Information Processing > Membrane transport

## Interactions and regulation (reference wiring, genes placed by orthology)
  Lipopolysaccharide is linked to the complex of AAT17_10775 [wzt] + AAT17_10770 [wzm] (relation type not given).
  Lipoprotein is linked to the complex of AAT17_12815 [lolD] + AAT17_05600 [lolC_E_F]/AAT17_07830 [lolC_E_F] (relation type not given).
  Lipopolysaccharide is linked to the complex of AAT17_01450 [lptB]/AAT17_11650 [lptB] + AAT17_12265 [lptG] + AAT17_01805 [lptF] (relation type not given).
  Phospholipid is linked to the complex of AAT17_10900 [mlaF] + AAT17_10905 [mlaE] + AAT17_00645 [mlaD] (relation type not given).
  Zinc cation/Manganese/Fe2+ is linked to the complex of AAT17_08460 [troB] + AAT17_08470 [troD] + AAT17_08465 [troC] + AAT17_08455 [troA] (relation type not given).

## Genes
  AAT17_00645: ABC transporter substrate-binding protein [K02067]
  AAT17_10905: ABC transporter permease [K02066]
  AAT17_10900: phosphonate ABC transporter ATP-binding protein [K02065]
  AAT17_08455: manganese transporter [K11707]
  AAT17_08465: zinc transport system membrane protein TroC [K11708]
  AAT17_08470: zinc ABC transporter permease [K11709]
  AAT17_08460: peptide transporter [K11710; EC 7.2.2.5]
  AAT17_10770: ABC transporter permease [K09690]
  AAT17_10775: hypothetical protein [K09691; EC 7.5.2.14]
  AAT17_05600: transmembrane permease [K09808]
  AAT17_07830: membrane protein [K09808]
  AAT17_12815: lipoprotein ABC transporter ATP-binding protein [K09810; EC 7.6.2.-]
  AAT17_01805: permease [K07091]
  AAT17_12265: membrane protein [K11720]
  AAT17_01450: hypothetical protein [K06861; EC 7.5.2.5]
  AAT17_11650: ABC transporter [K06861; EC 7.5.2.5]
  AAT17_07750: cell division protein FtsX [K09811]
  AAT17_09910: phosphonate ABC transporter ATP-binding protein [K09812]
  AAT17_02895: antibiotic ABC transporter ATP-binding protein [K11085; EC 7.5.2.6]
  AAT17_10040: ABC transporter [K18889]
  AAT17_09835: antibiotic ABC transporter ATP-binding protein [K18890]
